Cardiolipin Biosynthesis CL(16:1(9Z)/18:1(9Z)/22:5(7Z,10Z,13Z,16Z,19Z)/22:5(7Z,10Z,13Z,16Z,19Z)) (SMP0093199, PW094220)

Organism: Rattus norvegicus
Category: Metabolic

Summary:
Cardiolipin (CL) is an important component of the inner mitochondrial membrane where it constitutes about 20% of the total lipid composition. It is essential for the optimal function of numerous enzymes that are involved in mitochondrial energy metabolism (Wikipedia). Cardiolipin biosynthesis occurs mainly in the mitochondria, but there also exists an alternative synthesis route for CDP-diacylglycerol that takes place in the endoplasmic reticulum. This second route may supplement this pathway. All membrane-localized enzymes are coloured dark green in the image. First, dihydroxyacetone phosphate (or glycerone phosphate) from glycolysis is used by the cytosolic enzyme glycerol-3-phosphate dehydrogenase [NAD(+)] to synthesize sn-glycerol 3-phosphate. Second, the mitochondrial outer membrane enzyme glycerol-3-phosphate acyltransferase esterifies an acyl-group to the sn-1 position of sn-glycerol 3-phosphate to form 1-acyl-sn-glycerol 3-phosphate (lysophosphatidic acid or LPA). Third, the enzyme 1-acyl-sn-glycerol-3-phosphate acyltransferase converts LPA into phosphatidic acid (PA or 1,2-diacyl-sn-glycerol 3-phosphate) by esterifying an acyl-group to the sn-2 position of the glycerol backbone. PA is then transferred to the inner mitochondrial membrane to continue cardiolipin synthesis. Fourth, magnesium-dependent phosphatidate cytidylyltransferase catalyzes the conversion of PA into CDP-diacylglycerol. Fifth, CDP-diacylglycerol--glycerol-3-phosphate 3-phosphatidyltransferase synthesizes phosphatidylglycerophosphate (PGP). Sixth, phosphatidylglycerophosphatase and protein-tyrosine phosphatase dephosphorylates PGP to form phosphatidylglycerol (PG). Last, cardiolipin synthase catalyzes the synthesis of cardiolipin by transferring a phosphatidyl group from a second CDP-diacylglycerol to PG. It requires a divalent metal cation cofactor.

Steps:
1. NADH + Dihydroxyacetone phosphate + Hydrogen Ion => NAD + Glycerol 3-phosphate; enzyme: Glycerol-3-phosphate dehydrogenase [NAD(+)], cytoplasmic (Gpd1l)
2. Palmitoleyl-CoA + Glycerol 3-phosphate => Coenzyme A + LPA(16:1(9Z)/0:0); enzyme: Glycerol-3-phosphate acyltransferase 2, mitochondrial (Gpat2)
3. LPA(16:1(9Z)/0:0) + Oleoyl-CoA => Coenzyme A + PA(16:1(9Z)/18:1(9Z)); enzyme: 1-acylglycerol-3-phosphate O-acyltransferase 1
4. Transport: PA(16:1(9Z)/18:1(9Z)) [Mitochondrial Outer Membrane] => PA(16:1(9Z)/18:1(9Z)) [Mitochondrial Inner Membrane]
5. PA(16:1(9Z)/18:1(9Z)) + Cytidine triphosphate => Pyrophosphate + CDP-DG(16:1(9Z)/18:1(9Z)); enzyme: Phosphatidate cytidylyltransferase (Cds2); EC 2.7.7.41
6. Glycerol 3-phosphate + CDP-DG(16:1(9Z)/18:1(9Z)) => Cytidine monophosphate + PGP(16:1(9Z)/18:1(9Z)); enzyme: CDP-diacylglycerol--glycerol-3-phosphate 3-phosphatidyltransferase (Pgs1); EC 2.7.8.5
7. Water + PGP(16:1(9Z)/18:1(9Z)) => PG(16:1(9Z)/18:1(9Z)) + Phosphate; enzyme: Phosphatidylglycerophosphatase and protein-tyrosine phosphatase 1 (Ptpmt1)
8. PG(16:1(9Z)/18:1(9Z)) + CDP-DG(22:5(7Z,10Z,13Z,16Z,19Z)/22:5(7Z,10Z,13Z,16Z,19Z)) => Cytidine monophosphate + CL(16:1(9Z)/18:1(9Z)/22:5(7Z,10Z,13Z,16Z,19Z)/22:5(7Z,10Z,13Z,16Z,19Z)); enzyme: Cardiolipin synthase (CMP-forming) (Crls1)

Linked pathways:
Glycolysis via Dihydroxyacetone phosphate

Proteins:
Phosphatidate cytidylyltransferase (Cds2, G3V8W2); Phosphatidylglycerophosphatase and protein-tyrosine phosphatase 1 (Ptpmt1, G3V7B6); CDP-diacylglycerol--glycerol-3-phosphate 3-phosphatidyltransferase (Pgs1, D4A5W8); Cardiolipin synthase (CMP-forming) (Crls1, Q5U2V5); Glycerol-3-phosphate dehydrogenase [NAD(+)] (Gpd1l, D3ZAP9); Glycerol-3-phosphate acyltransferase 2, mitochondrial (Gpat2, D3ZI76); 1-acylglycerol-3-phosphate O-acyltransferase 1

Metabolites:
CDP-DG(16:1(9Z)/18:1(9Z)); CDP-DG(22:5(7Z,10Z,13Z,16Z,19Z)/22:5(7Z,10Z,13Z,16Z,19Z)); CL(16:1(9Z)/18:1(9Z)/22:5(7Z,10Z,13Z,16Z,19Z)/22:5(7Z,10Z,13Z,16Z,19Z)); Coenzyme A; Cytidine monophosphate; Cytidine triphosphate; Dihydroxyacetone phosphate; Glycerol 3-phosphate; Hydrogen Ion; LPA(16:1(9Z)/0:0); NAD; NADH; Oleoyl-CoA; PA(16:1(9Z)/18:1(9Z)); PG(16:1(9Z)/18:1(9Z)); PGP(16:1(9Z)/18:1(9Z)); Palmitoleyl-CoA; Phosphate; Pyrophosphate; Water